One subsystem of AGORA2 Streptococcus agalactiae MRI Z1 217, a genome-scale metabolic model of Streptococcus agalactiae MRI Z1 217, version 2.01: 6 reactions and 6 genes.

reaction | equation | compartment | EC | gene rule | PMID
ATP:1D-Myo-Inositol-1, 3, 4, 6-Tetrakisphosphate 5-Phosphotransferase | ATP + myo-inositol 1,3,4,6-tetrakisphosphate(8-) → ADP + H+ + myo-inositol 1,3,4,5,6-pentakisphosphate(10-) | cytosol | 2.7.1.140 | WP_000604234.1 or SAG0165_RS20435 or SAG0165_RS20470 | -
myo-Inositol-hexakisphosphate 6-phosphohydrolase | H2O + myo-inositol hexakisphosphate(12-) ⇌ myo-inositol 1,3,4,5,6-pentakisphosphate(10-) + phosphate | cytosol | - | SAG0165_RS17760 | -
Myo-Inositol 1-Phosphatase | H2O + 1D-myo-inositol 1-phosphate(2-) → myo-inositol + phosphate | cytosol | 3.1.3.25 | SAG0165_RS0112850 | -
Myo-Inositol 3-Phosphatase | H2O + 1D-myo-inositol 3-phosphate(2-) → myo-inositol + phosphate | cytosol | 3.1.3.25 | SAG0165_RS0112850 | -
Myo-Inositol 4-Phosphatase | H2O + 1D-myo-inositol 4-phosphate(2-) → myo-inositol + phosphate | cytosol | 3.1.3.25 | SAG0165_RS0112850 | -
ATP:1-phosphatidyl-1D-myo-inositol-4-phosphate 5-phosphotransferase | ATP + 1-phosphatidyl-1D-myo-inositol 4-phosphate(3-) ⇌ ADP + H+ + phosphatidylinositol 4,5-bisphosphate | cytosol | - | QOR44_RS03075 [WP_001127193.1] | -

Genes: WP_000604234.1, SAG0165_RS20435, SAG0165_RS20470, SAG0165_RS0112850, SAG0165_RS17760, QOR44_RS03075

Subsystem: Inositol phosphate metabolism